L-arginine degradation IX (arginine:pyruvate transaminase pathway) in an organism or community that the file does not name
Subsystem of Leptolyngbya_sp.O-77 (paromita98/RECONSTRUCTION-OF-GENOME-SCALE-METABOLIC-MODEL), a genome-scale metabolic model of an organism or community that the file does not name. It holds 4 reactions and 4 genes.

reaction | equation | compartment | EC | gene rule | PMID
rxn11731_c0: L-arginine:pyruvate aminotransferase | Pyruvate + L-Arginine <-> L-Alanine + 2-Oxo-5-guanidinopentanoate | cytosol | 2.6.1.84 | NZ_AP017367_1_1030362_1029211 | -
rxn02274_c0: 2-oxo-5-Guanidinopentanoate carboxy-lyase | H+ + 2-Oxo-5-guanidinopentanoate -> CO2 + 4-Guanidinobutanal | cytosol | 4.1.1.75 | - | -
rxn02273_c0: 4-Guanidinobutanal:NAD+ 1-oxidoreductase | H2O + NAD + 4-Guanidinobutanal <-> 2 H+ + NADH + 4-Guanidinobutanoate | cytosol | 1.2.1.54 | NZ_AP017367_1_3377048_3378463 or NZ_AP017367_1_834829_833447 | -
rxn01462_c0: 4-Guanidinobutanoate amidinohydrolase | H2O + 4-Guanidinobutanoate -> Urea + GABA | cytosol | 3.5.3.7 | NZ_AP017367_1_5471301_5470387 | -

Genes: NZ_AP017367_1_5471301_5470387, NZ_AP017367_1_3377048_3378463, NZ_AP017367_1_834829_833447, NZ_AP017367_1_1030362_1029211